# Arginine biosynthesis - Lacticaseibacillus rhamnosus ATCC 8530
KEGG pathway lra00220
Organism: Lacticaseibacillus rhamnosus ATCC 8530 (Prokaryotes > Bacteria > Bacilli > Lacticaseibacillus)
The steps and any description are KEGG's general ones. This genome's genes are matched to them by orthology.
Class: Metabolism > Amino acid metabolism

[Ornithine-ammonia cycle (module M00978, partly present)]
Step 1: Ammonia => L-Glutamine. ATP + L-Glutamate + Ammonia <=> ADP + Orthophosphate + L-Glutamine (R00253, EC 6.3.1.2). Catalysed by glutamine synthetase: glnA (LRHK_1668), LRHK_543.
Step 2: L-Glutamine => Carbamoyl phosphate. 2 ATP + L-Glutamine + HCO3- + H2O <=> 2 ADP + Orthophosphate + L-Glutamate + Carbamoyl phosphate (R00575, EC 6.3.5.5). Catalysed by carbamoyl-phosphate synthase large subunit: carB (LRHK_1457); carbamoyl-phosphate synthase small subunit: carA (LRHK_1458).
Step 3: Carbamoyl phosphate => L-Citrulline. Reaction R01398. No gene is listed for this step.
Step 4: L-Citrulline => N-(L-Arginino)succinate. ATP + L-Citrulline + L-Aspartate <=> AMP + Diphosphate + N-(L-Arginino)succinate (R01954, EC 6.3.4.5). Catalysed by argininosuccinate synthase: argG (LRHK_2923).
Step 5: N-(L-Arginino)succinate => L-Arginine. N-(L-Arginino)succinate <=> Fumarate + L-Arginine (R01086, EC 4.3.2.1). Catalysed by argininosuccinate lyase: argH (LRHK_2924).
Step 6: L-Arginine => CO2 + Ammonia. Reaction R13308. No gene is listed for this step.

[Further reactions]
L-Glutamate <=> Ammonia. L-Glutamate + NADP+ + H2O <=> 2-Oxoglutarate + Ammonia + NADPH + H+ (R00248, EC 1.4.1.4). Catalysed by glutamate dehydrogenase (NADP+): LRHK_604.
L-Glutamine => Ammonia. L-Glutamine + H2O <=> L-Glutamate + Ammonia (R00256, EC 3.5.1.2, 6.3.5.5). Catalysed by carbamoyl-phosphate synthase large subunit: carB; carbamoyl-phosphate synthase small subunit: carA; phosphoribosylformylglycinamidine synthase subunit PurQ / glutaminase: purQ (LRHK_1786).
